L-lysine degradation X in an organism or community that the file does not name
Subsystem of filtered-Reactions.tbl (DriesClose/Validation-PaRMMoSaHN), a genome-scale metabolic model of an organism or community that the file does not name. It holds 3 reactions and 1 gene.

1. putrescine:2-oxoglutarate aminotransferase, EC 2.6.1.82
   2-Oxoglutarate + Putrescine → L-Glutamate + 4-Aminobutanal  (cytosol)
   Genes: KDHFCO_09125

2. 5-Aminopentanoate:2-oxoglutarate aminotransferase, EC 2.6.1.48
   2-Oxoglutarate + 5-Aminopentanoate ⇌ L-Glutamate + 5-Oxopentanoate  (cytosol)
   Genes: KDHFCO_09125

3. rxn05118, EC 2.6.1.82
   4-Aminobutanal ⇌ H2O + 1-Pyrroline  (cytosol)
   Genes: KDHFCO_09125